Cardiolipin Biosynthesis CL(a-13:0/i-13:0/a-13:0/a-13:0) (SMP0045598, PW046504)

Organism: Homo sapiens
Category: Disease

Description:
Cardiolipin (CL) is an important component of the inner mitochondrial membrane where it constitutes about 20% of the total lipid composition. It is essential for the optimal function of numerous enzymes that are involved in mitochondrial energy metabolism. (Wikipedia) Cardiolipin biosynthesis occurs mainly in the mitochondria, but there also exists an alternative synthesis route for CDP-diacylglycerol that takes place in the endoplasmic reticulum. This second route may supplement this pathway. All membrane-localized enzymes are coloured dark green in the image. First, dihydroxyacetone phosphate (or glycerone phosphate) from glycolysis is used by the cytosolic enzyme glycerol-3-phosphate dehydrogenase [NAD(+)] to synthesize sn-glycerol 3-phosphate. Second, the mitochondrial outer membrane enzyme glycerol-3-phosphate acyltransferase esterifies an acyl-group to the sn-1 position of sn-glycerol 3-phosphate to form 1-acyl-sn-glycerol 3-phosphate (lysophosphatidic acid or LPA). Third, the enzyme 1-acyl-sn-glycerol-3-phosphate acyltransferase converts LPA into phosphatidic acid (PA or 1,2-diacyl-sn-glycerol 3-phosphate) by esterifying an acyl-group to the sn-2 position of the glycerol backbone. PA is then transferred to the inner mitochondrial membrane to continue cardiolipin synthesis. Fourth, magnesium-dependent phosphatidate cytidylyltransferase catalyzes the conversion of PA into CDP-diacylglycerol. Fifth, CDP-diacylglycerol--glycerol-3-phosphate 3-phosphatidyltransferase synthesizes phosphatidylglycerophosphate (PGP). Sixth, phosphatidylglycerophosphatase and protein-tyrosine phosphatase dephosphorylates PGP to form phosphatidylglycerol (PG). Last, cardiolipin synthase catalyzes the synthesis of cardiolipin by transferring a phosphatidyl group from a second CDP-diacylglycerol to PG. It requires a divalent metal cation cofactor. Newly synthesized cardiolipins undergo remodeling, a process carried out by the enzyme tafazzin. A mutated tafazzin gene disrupts this post-synthetic remodeling and causes Barth syndrome (BTHS), an X-linked human disease (PMID: 16973164). BTHS patients seem to lack acyl specificity and consequently, many potential cardiolipin species can exist (PMID: 16226238).

Reactions and transport:
1. NADH + Dihydroxyacetone phosphate + Hydrogen Ion => NAD + Glycerol 3-phosphate; catalysed by Glycerol-3-phosphate dehydrogenase [NAD(+)], cytoplasmic (GPD1)
2. Anteisotridecanoyl-CoA + Glycerol 3-phosphate => Coenzyme A + LPA(a-13:0/0:0); catalysed by Glycerol-3-phosphate acyltransferase 1, mitochondrial (GPAM)
3. LPA(a-13:0/0:0) + Isotridecanoyl-CoA => Coenzyme A + PA(a-13:0/i-13:0); catalysed by 1-acyl-sn-glycerol-3-phosphate acyltransferase epsilon (AGPAT5)
4. Cytidine triphosphate + PA(a-13:0/i-13:0) => CDP-DG(a-13:0/i-13:0) + Pyrophosphate; catalysed by Phosphatidate cytidylyltransferase 2 (CDS2); EC 2.7.7.41
5. CDP-DG(a-13:0/i-13:0) + Glycerol 3-phosphate => Cytidine monophosphate + PGP(a-13:0/i-13:0); catalysed by CDP-diacylglycerol--glycerol-3-phosphate 3-phosphatidyltransferase, mitochondrial (PGS1); EC 2.7.8.5
6. PGP(a-13:0/i-13:0) + Water => PG(a-13:0/i-13:0) + Phosphate; catalysed by Phosphatidylglycerophosphatase and protein-tyrosine phosphatase 1 (PTPMT1)
7. CDP-DG(a-13:0/a-13:0) + PG(a-13:0/i-13:0) => Cytidine monophosphate + CL(a-13:0/i-13:0/a-13:0/a-13:0); catalysed by Cardiolipin synthase (CRLS1)

Linked pathways:
Glycolysis via Dihydroxyacetone phosphate

Proteins:
Phosphatidate cytidylyltransferase 2 (CDS2, O95674); Cardiolipin synthase (CRLS1, Q9UJA2); CDP-diacylglycerol--glycerol-3-phosphate 3-phosphatidyltransferase, mitochondrial (PGS1, Q32NB8); Glycerol-3-phosphate acyltransferase 1, mitochondrial (GPAM, Q9HCL2); Glycerol-3-phosphate dehydrogenase [NAD(+)], cytoplasmic (GPD1, P21695); Phosphatidylglycerophosphatase and protein-tyrosine phosphatase 1 (PTPMT1, Q8WUK0); 1-acyl-sn-glycerol-3-phosphate acyltransferase epsilon (AGPAT5, Q9NUQ2)

Metabolites:
Anteisotridecanoyl-CoA; CDP-DG(a-13:0/a-13:0); CDP-DG(a-13:0/i-13:0); CL(a-13:0/i-13:0/a-13:0/a-13:0); Coenzyme A; Cytidine monophosphate; Cytidine triphosphate; Dihydroxyacetone phosphate; Glycerol 3-phosphate; Hydrogen Ion; Isotridecanoyl-CoA; LPA(a-13:0/0:0); NAD; NADH; PA(a-13:0/i-13:0); PG(a-13:0/i-13:0); PGP(a-13:0/i-13:0); Phosphate; Pyrophosphate; Water

References:
PMID 16678169, PMID 21173190, PMID 22409430, PMID 18238778, PMID 16460752, PMID 24549054, PMID 7772607, PMID 14702039, PMID 17974005